Path2Models BMID000000141187: Lipoic acid metabolism
Organism: Synechococcus sp. (strain CC9902)
6 reactions and 4 genes.
The model assigns no subsystems; reactions are grouped by the KEGG pathway of their KEGG reaction, so a group may be only a fragment of its pathway. Arrows are two-way because the pipeline did not curate directions.

1. R07771 (MNXR60509_i), EC 2.7.7.63
   AMP + a [lipoyl-carrier protein] N6-lipoyl-L-lysine ⇌ lipoyl-AMP(1-) + apoprotein  (intracellular)
   Genes: Syncc9902_1628
   KEGG R07771

2. ATP:lipoate adenylyltransferase (MNXR8719_i), EC 2.7.7.63
   H(+) + lipoate + ATP ⇌ diphosphate(3-) + lipoyl-AMP(1-)  (intracellular)
   Genes: Syncc9902_1628
   KEGG R07770

3. lipoyl-[acp]:protein N6-lipoyltransferase (MNXR60508_i), EC 2.3.1.181
   holo-[acyl-carrier protein] + a [lipoyl-carrier protein] N6-lipoyl-L-lysine ⇌ Lipoyl-[acp] + apoprotein  (intracellular)
   Genes: Syncc9902_0659
   KEGG R07769

4. octanoyl-[acp]:sulfur sulfurtransferase (MNXR60507_i), EC 2.8.1.8
   2 5'-deoxyadenosine + 2 L-methionine zwitterion + Lipoyl-[acp] ⇌ 2 S-adenosyl-L-methionine + 2 a sulfur acceptor + octanoyl-[acyl-carrier protein]  (intracellular)
   Genes: Syncc9902_1398 or Syncc9902_2014
   KEGG R07768

5. protein N6-(octanoyl)lysine:sulfur sulfurtransferase (MNXR60506_i), EC 2.8.1.8
   2 5'-deoxyadenosine + 2 L-methionine zwitterion + a [lipoyl-carrier protein] N6-lipoyl-L-lysine ⇌ 2 S-adenosyl-L-methionine + Protein N6-(octanoyl)lysine + 2 a sulfur acceptor  (intracellular)
   Genes: Syncc9902_1398 or Syncc9902_2014
   KEGG R07767

6. octanoyl-[acp]:protein N6-octanoyltransferase (MNXR48828_i), EC 2.3.1.181
   apoprotein + octanoyl-[acyl-carrier protein] ⇌ Protein N6-(octanoyl)lysine + holo-[acyl-carrier protein]  (intracellular)
   Genes: Syncc9902_0659
   KEGG R07766